Degradation of aromatic compounds - Georgenia yuyongxinii
KEGG pathway gyu01220
Organism: Georgenia yuyongxinii (Prokaryotes > Bacteria > Actinomycetota > Georgenia)
The steps and any description are KEGG's general ones. This genome's genes are matched to them by orthology.
Class: Pathway map

[Trans-cinnamate degradation, trans-cinnamate => acetyl-CoA (module M00545, partly present)]
(1) trans-Cinnamate => cis-3-(3-Carboxyethenyl)-3,5-cyclohexadiene-1,2-diol. trans-Cinnamate + Oxygen + NADH + H+ <=> cis-3-(3-Carboxyethenyl)-3,5-cyclohexadiene-1,2-diol + NAD+ (R06783, EC 1.14.12.19). Catalysed by 3-phenylpropionate/trans-cinnamate dioxygenase ferredoxin reductase component: FE374_00890, FE374_15245; 3-phenylpropionate/trans-cinnamate dioxygenase ferredoxin component: FE374_07000.
(2) cis-3-(3-Carboxyethenyl)-3,5-cyclohexadiene-1,2-diol => trans-2,3-Dihydroxycinnamate. Reaction R06785. No gene is listed for this step.
(3) From the substrate of step 1: trans-Cinnamate => trans-3-Hydroxycinnamate. Reaction R06781. No gene is listed for this step.
(4) trans-3-Hydroxycinnamate => trans-2,3-Dihydroxycinnamate. trans-3-Hydroxycinnamate + Oxygen + NADH + H+ <=> trans-2,3-Dihydroxycinnamate + H2O + NAD+ (R06787, EC 1.14.13.127). Catalysed by 3-(3-hydroxy-phenyl)propionate hydroxylase: FE374_11290.
(5) trans-2,3-Dihydroxycinnamate => 2-Hydroxy-6-ketononatrienedioate. Reaction R06788. No gene is listed for this step.
(6) 2-Hydroxy-6-ketononatrienedioate => 2-Hydroxy-2,4-pentadienoate. Reaction R06789. No gene is listed for this step.
(7) 2-Hydroxy-2,4-pentadienoate => 4-Hydroxy-2-oxopentanoate. 2-Hydroxy-2,4-pentadienoate + H2O <=> 4-Hydroxy-2-oxopentanoate (R02601, EC 4.2.1.80). Catalysed by 2-keto-4-pentenoate hydratase: FE374_17450.
(8) 4-Hydroxy-2-oxopentanoate => Acetaldehyde. Acetaldehyde + Pyruvate <=> 4-Hydroxy-2-oxopentanoate (R00750, EC 4.1.3.39). Catalysed by 4-hydroxy 2-oxovalerate aldolase: dmpG (FE374_15260).
(9) Acetaldehyde => Acetyl-CoA. Acetaldehyde + CoA + NAD+ <=> Acetyl-CoA + NADH + H+ (R00228, EC 1.2.1.10). Catalysed by acetaldehyde dehydrogenase / alcohol dehydrogenase: adhE (FE374_01905); acetaldehyde dehydrogenase: FE374_15255.

[Catechol ortho-cleavage, catechol => 3-oxoadipate (module M00568, partly present)]
(1) Catechol => cis,cis-Muconate. Catechol + Oxygen <=> cis,cis-Muconate (R00817, EC 1.13.11.1). Catalysed by catechol 1,2-dioxygenase: catA (FE374_15170).
(2) cis,cis-Muconate => (S)-5-Oxo-2,5-dihydrofuran-2-acetate. Reaction R06989. No gene is listed for this step.
(3) (S)-5-Oxo-2,5-dihydrofuran-2-acetate <=> 2-Oxo-2,3-dihydrofuran-5-acetate (R06990, EC 5.3.3.4). Catalysed by muconolactone D-isomerase: catC (FE374_15180).
(4) 2-Oxo-2,3-dihydrofuran-5-acetate => 3-Oxoadipate. Reaction R02991. No gene is listed for this step.

[Further reactions]
* Catechol => 2-Hydroxymuconate semialdehyde. Catechol + Oxygen <=> 2-Hydroxymuconate semialdehyde (R00816, EC 1.13.11.2). Catalysed by catechol 2,3-dioxygenase: FE374_10335; catechol 2,3-dioxygenase: FE374_13010.
* 2-Hydroxymuconate <=> gamma-Oxalocrotonate (R03966, EC 5.3.2.6). Catalysed by 4-oxalocrotonate tautomerase: FE374_11235.
* 4-Methylcatechol => 2-Hydroxy-5-methyl-cis,cis-muconic semialdehyde. 4-Methylcatechol + Oxygen <=> 2-Hydroxy-5-methyl-cis,cis-muconic semialdehyde (R05295, EC 1.13.11.2). Catalysed by catechol 2,3-dioxygenase: FE374_10335; catechol 2,3-dioxygenase: FE374_13010.
* 2-Hydroxy-5-methyl-cis,cis-muconate <=> 2-Oxo-5-methyl-cis-muconate (R05389, EC 5.3.2.6). Catalysed by 4-oxalocrotonate tautomerase: FE374_11235.
* p-Tolualdehyde => Toluate. p-Tolualdehyde + NADP+ + H2O <=> Toluate + NADPH + H+ (R05289, EC 1.2.1.28). Catalysed by benzaldehyde dehydrogenase (NAD): FE374_00490.
* 2-Methylbenzaldehyde => o-Toluate. 2-Methylbenzaldehyde + NADP+ + H2O <=> o-Toluate + NADPH + H+ (R05663, EC 1.2.1.28). Catalysed by benzaldehyde dehydrogenase (NAD): FE374_00490.
* 3-Methylbenzaldehyde => m-Methylbenzoate. 3-Methylbenzaldehyde + NADP+ + H2O <=> m-Methylbenzoate + NADPH + H+ (R05664, EC 1.2.1.28). Catalysed by benzaldehyde dehydrogenase (NAD): FE374_00490.
* cis-2,3-Dihydro-2,3-dihydroxybiphenyl => Biphenyl-2,3-diol. cis-2,3-Dihydro-2,3-dihydroxybiphenyl + NAD+ <=> Biphenyl-2,3-diol + NADH + H+ (R05239, EC 1.3.1.56). Catalysed by cis-2,3-dihydrobiphenyl-2,3-diol dehydrogenase: FE374_10380.
* cis-2,3-Dihydro-2,3-dihydroxy-4'-chlorobiphenyl => 2,3-Dihydroxy-4'-chlorobiphenyl. cis-2,3-Dihydro-2,3-dihydroxy-4'-chlorobiphenyl + NAD+ <=> 2,3-Dihydroxy-4'-chlorobiphenyl + NADH + H+ (R05241, EC 1.3.1.56). Catalysed by cis-2,3-dihydrobiphenyl-2,3-diol dehydrogenase: FE374_10380.
* Benzaldehyde => Benzoate. Benzaldehyde + NAD+ + H2O <=> Benzoate + NADH + H+ (R01419, EC 1.2.1.28). Catalysed by benzaldehyde dehydrogenase (NAD): FE374_00490.
* 4-Methylcatechol => 3-Methyl-cis,cis-hexadienedioate. 4-Methylcatechol + Oxygen <=> 3-Methyl-cis,cis-hexadienedioate (R05299, EC 1.13.11.1). Catalysed by catechol 1,2-dioxygenase: catA.
* 3,4-Dihydroxybenzoate => 3-Carboxy-cis,cis-muconate. 3,4-Dihydroxybenzoate + Oxygen <=> 3-Carboxy-cis,cis-muconate (R01631, EC 1.13.11.3). Catalysed by protocatechuate 3,4-dioxygenase, alpha subunit: pcaG (FE374_02855); protocatechuate 3,4-dioxygenase, beta subunit: pcaH (FE374_02860).
* 3-Carboxy-cis,cis-muconate => 2-Carboxy-2,5-dihydro-5-oxofuran-2-acetate. 2-Carboxy-2,5-dihydro-5-oxofuran-2-acetate <=> 3-Carboxy-cis,cis-muconate (R03307, EC 5.5.1.2). Catalysed by 3-carboxy-cis,cis-muconate cycloisomerase: FE374_07635.
* 2-Carboxy-2,5-dihydro-5-oxofuran-2-acetate => 2-Oxo-2,3-dihydrofuran-5-acetate. 2-Carboxy-2,5-dihydro-5-oxofuran-2-acetate <=> 2-Oxo-2,3-dihydrofuran-5-acetate + CO2 (R03470, EC 4.1.1.44). Catalysed by 4-carboxymuconolactone decarboxylase: FE374_13600.
* 4-Hydroxybenzoate => 3,4-Dihydroxybenzoate. 4-Hydroxybenzoate + Oxygen + NADPH + H+ <=> 3,4-Dihydroxybenzoate + NADP+ + H2O (R01298, EC 1.14.13.2). Catalysed by p-hydroxybenzoate 3-monooxygenase: FE374_09870, FE374_17135.
* 2,3-Dihydroxytoluene => 2-Hydroxy-6-keto-2,4-heptadienoate. 2,3-Dihydroxytoluene + Oxygen <=> 2-Hydroxy-6-keto-2,4-heptadienoate (R04089, EC 1.13.11.2). Catalysed by catechol 2,3-dioxygenase: FE374_10335; catechol 2,3-dioxygenase: FE374_13010.
* 3-Hydroxybenzaldehyde => 3-Hydroxybenzoate. 3-Hydroxybenzaldehyde + NAD+ + H2O <=> 3-Hydroxybenzoate + NADH + H+ (R07667, EC 1.2.1.28). Catalysed by benzaldehyde dehydrogenase (NAD): FE374_00490.
* 3-Vinylcatechol => 2-Hydroxy-6-oxoocta-2,4,7-trienoate. 3-Vinylcatechol + Oxygen <=> 2-Hydroxy-6-oxoocta-2,4,7-trienoate (R05404, EC 1.13.11.2). Catalysed by catechol 2,3-dioxygenase: FE374_10335; catechol 2,3-dioxygenase: FE374_13010.
* 2-Chloromaleylacetate => 2-Maleylacetate. 2-Chloromaleylacetate + NADH <=> 2-Maleylacetate + NAD+ + Cl- (R05355, EC 1.3.1.32). Catalysed by maleylacetate reductase: FE374_01590.
* 3-(3-Hydroxyphenyl)propanoic acid => 3-(2,3-Dihydroxyphenyl)propanoate. 3-(3-Hydroxyphenyl)propanoic acid + Oxygen + NADH + H+ <=> 3-(2,3-Dihydroxyphenyl)propanoate + H2O + NAD+ (R06786, EC 1.14.13.127). Catalysed by 3-(3-hydroxy-phenyl)propionate hydroxylase: FE374_11290.
* Phenylpropanoate => cis-3-(Carboxy-ethyl)-3,5-cyclo-hexadiene-1,2-diol. Phenylpropanoate + Oxygen + NADH + H+ <=> cis-3-(Carboxy-ethyl)-3,5-cyclo-hexadiene-1,2-diol + NAD+ (R06782, EC 1.14.12.19). Catalysed by 3-phenylpropionate/trans-cinnamate dioxygenase ferredoxin reductase component: FE374_00890, FE374_15245; 3-phenylpropionate/trans-cinnamate dioxygenase ferredoxin component: FE374_07000.
* 1-Hydroxymethylnaphthalene => 1-Naphthaldehyde. 1-Hydroxymethylnaphthalene + NAD+ <=> 1-Naphthaldehyde + NADH + H+ (R06917, EC 1.1.1.1). Catalysed by acetaldehyde dehydrogenase / alcohol dehydrogenase: adhE.
* (2-Naphthyl)methanol => 2-Naphthaldehyde. (2-Naphthyl)methanol + NAD+ <=> 2-Naphthaldehyde + NADH + H+ (R06927, EC 1.1.1.1). Catalysed by acetaldehyde dehydrogenase / alcohol dehydrogenase: adhE.
* 2-Bromomaleylacetate => 2-Maleylacetate. 2-Bromomaleylacetate + NADH + H+ <=> 2-Maleylacetate + NAD+ + Bromide (R07781, EC 1.3.1.32). Catalysed by maleylacetate reductase: FE374_01590.
